Organism: Homo sapiens
Category: Metabolic

Description
A triglyceride (TG, triacylglycerol, TAG, or triacylglyceride) is an ester derived from glycerol and three fatty acids. Triglycerides are the main constituents of body fat in humans and other animals, as well as vegetable fat. They are also present in the blood to enable the bidirectional transference of adipose fat and blood glucose from the liver, and are a major component of human skin oils. (Wikipedia) De novo biosynthesis of triglycerides is also known as the phosphatidic acid pathway, and it is mainly associated with the liver and adipose tissue. All membrane-localized enzymes are coloured dark green in the image. First, dihydroxyacetone phosphate (or glycerone phosphate) from glycolysis is used by the cytosolic enzyme glycerol-3-phosphate dehydrogenase [NAD(+)] to synthesize sn-glycerol 3-phosphate. Second, the mitochondrial outer membrane enzyme glycerol-3-phosphate acyltransferase esterifies an acyl-group to the sn-1 position of sn-glycerol 3-phosphate to form 1-acyl-sn-glycerol 3-phosphate (lysophosphatidic acid or LPA). The next three steps are localized to the endoplasmic reticulum membrane. The enzyme 1-acyl-sn-glycerol-3-phosphate acyltransferase converts LPA into phosphatidic acid (1,2-diacyl-sn-glycerol 3-phosphate) by esterifying an acyl-group to the sn-2 position of the glycerol backbone. Next, magnesium-dependent phosphatidate phosphatase catalyzes the conversion of phosphatidic acid into diacylglycerol. Last, the enzyme diacylglycerol O-acyltransferase synthesizes triacylglycerol from diacylglycerol and a fatty acyl-CoA.

Reactions
1. NADH + Dihydroxyacetone phosphate + Hydrogen Ion => NAD + Glycerol 3-phosphate; enzyme: Glycerol-3-phosphate dehydrogenase [NAD(+)], cytoplasmic (GPD1)
2. Isotetracosanoyl-CoA + Glycerol 3-phosphate => Coenzyme A + LPA(i-24:0/0:0); enzyme: Glycerol-3-phosphate acyltransferase 1, mitochondrial (GPAM)
3. LPA(i-24:0/0:0) + Isotetradecanoyl-CoA => Coenzyme A + PA(i-24:0/i-14:0); enzyme: 1-acyl-sn-glycerol-3-phosphate acyltransferase alpha (AGPAT1)
4. Water + PA(i-24:0/i-14:0) => DG(i-24:0/i-14:0/0:0) + Phosphate; enzyme: Phosphatidate phosphatase LPIN1 (LPIN1)
5. Isodocosanoyl-CoA + DG(i-24:0/i-14:0/0:0) => Coenzyme A + TG(i-24:0/i-14:0/i-22:0); enzyme: Diacylglycerol O-acyltransferase 1 (DGAT1)

Linked pathways
Glycolysis via Dihydroxyacetone phosphate

Proteins
Glycerol-3-phosphate acyltransferase 1, mitochondrial (GPAM, Q9HCL2); Glycerol-3-phosphate dehydrogenase [NAD(+)], cytoplasmic (GPD1, P21695); 1-acyl-sn-glycerol-3-phosphate acyltransferase alpha (AGPAT1, Q99943); Diacylglycerol O-acyltransferase 1 (DGAT1, O75907); Phosphatidate phosphatase LPIN1 (LPIN1, Q14693)

Metabolites
Coenzyme A; DG(i-24:0/i-14:0/0:0); Dihydroxyacetone phosphate; Glycerol 3-phosphate; Hydrogen Ion; Isodocosanoyl-CoA; Isotetracosanoyl-CoA; Isotetradecanoyl-CoA; LPA(i-24:0/0:0); NAD; NADH; PA(i-24:0/i-14:0); Phosphate; TG(i-24:0/i-14:0/i-22:0); Water

References
PMID 18238778, PMID 21873652, PMID 16214399, PMID 8944226, PMID 24549054, PMID 7772607, PMID 14702039, PMID 17974005

Pathway: De Novo Triacylglycerol Biosynthesis TG(i-24:0/i-14:0/i-22:0) (SMP0043058, PW043962)